A KEGG organism pathway
Organism: Photorhabdus laumondii subsp. laumondii TTO1 (Prokaryotes > Bacteria > Enterobacteria > Photorhabdus) (part 1 of 2)
Genes are placed on KEGG's reference pathway by orthology. The organism may not use every step.

Reaction sequence 1:
(1) L-Glutamate => L-Glutamyl-tRNA(Glu). tRNA(Glu) + L-Glutamate + ATP <=> L-Glutamyl-tRNA(Glu) + Diphosphate + AMP (R05578, EC 6.1.1.17). Catalysed by glutamyl-tRNA synthetase: gltX (plu1401).
(2) L-Glutamyl-tRNA(Glu) => (S)-4-Amino-5-oxopentanoate. L-Glutamyl-tRNA(Glu) + NADPH + H+ <=> (S)-4-Amino-5-oxopentanoate + tRNA(Glu) + NADP+ (R04109, EC 1.2.1.70). Catalysed by glutamyl-tRNA reductase: hemA (plu2069).
(3) (S)-4-Amino-5-oxopentanoate => 5-Aminolevulinate. 5-Aminolevulinate <=> (S)-4-Amino-5-oxopentanoate (R02272, EC 5.4.3.8). Catalysed by glutamate-1-semialdehyde 2,1-aminomutase: hemL (plu0902).
(4) 5-Aminolevulinate => Porphobilinogen. 2 5-Aminolevulinate <=> Porphobilinogen + 2 H2O (R00036, EC 4.2.1.24). Catalysed by porphobilinogen synthase: hemB (plu4407).
(5) Porphobilinogen => Hydroxymethylbilane. 4 Porphobilinogen + H2O <=> Hydroxymethylbilane + 4 Ammonia (R00084, EC 2.5.1.61). Catalysed by hydroxymethylbilane synthase: hemC (plu4644).
(6) Hydroxymethylbilane => Uroporphyrinogen III. Hydroxymethylbilane <=> Uroporphyrinogen III + H2O (R03165, EC 4.2.1.75). Catalysed by uroporphyrinogen-III synthase: hemD (plu4645).
(7) Uroporphyrinogen III => Coproporphyrinogen III. Uroporphyrinogen III <=> Coproporphyrinogen III + 4 CO2 (R03197, EC 4.1.1.37). Catalysed by uroporphyrinogen decarboxylase: hemE (plu0489).
(8) Coproporphyrinogen III => Protoporphyrinogen IX. Coproporphyrinogen III + Oxygen <=> Protoporphyrinogen IX + 2 CO2 + 2 H2O (R03220, EC 1.3.3.3). Catalysed by coproporphyrinogen III oxidase: hemF (plu1383). Alternatively: Coproporphyrinogen III + 2 S-Adenosyl-L-methionine <=> Protoporphyrinogen IX + 2 CO2 + 2 L-Methionine + 2 5'-Deoxyadenosine (R06895, EC 1.3.98.3). Catalysed by oxygen-independent coproporphyrinogen III oxidase: hemN (plu0230).
(9) Protoporphyrinogen IX => Protoporphyrin. Protoporphyrinogen IX + 3 Quinone <=> Protoporphyrin + 3 Hydroquinone (R09489, EC 1.3.5.3). Catalysed by menaquinone-dependent protoporphyrinogen oxidase: hemG (plu4398).
(10) Protoporphyrin => Heme. Protoporphyrin + Fe2+ <=> Heme + 2 H+ (R00310, EC 4.98.1.1). Catalysed by protoporphyrin/coproporphyrin ferrochelatase: hemH (plu3835).

Reaction sequence 2:
(1) Cob(II)yrinate a,c diamide => Adenosyl cobyrinate a,c diamide. 2 ATP + 2 Cob(II)yrinate a,c diamide + [Reduced NADPH---hemoprotein reductase] <=> 2 Triphosphate + 2 Adenosyl cobyrinate a,c diamide + [Oxidized NADPH---hemoprotein reductase] (R12184, EC 2.5.1.17). Catalysed by cob(I)alamin adenosyltransferase: btuR (plu2451), unnamed protein product (plu2964).
(2) Adenosyl cobyrinate a,c diamide => Adenosyl cobyrinate hexaamide. Adenosyl cobyrinate a,c diamide + 4 L-Glutamine + 4 ATP + 4 H2O <=> Adenosyl cobyrinate hexaamide + 4 L-Glutamate + 4 Orthophosphate + 4 ADP (R05225, EC 6.3.5.10). Catalysed by adenosylcobyric acid synthase: cbiP (plu2987).
(3) Adenosyl cobyrinate hexaamide => Adenosyl cobinamide. ATP + Adenosyl cobyrinate hexaamide + (R)-1-Aminopropan-2-ol <=> ADP + Orthophosphate + Adenosyl cobinamide (R07302, EC 6.3.1.10). Catalysed by adenosylcobinamide-phosphate synthase: cbiB (plu2998).
(4) Adenosyl cobinamide => Adenosyl cobinamide phosphate. Adenosyl cobinamide + ATP <=> Adenosyl cobinamide phosphate + ADP (R05221, EC 2.7.1.156). Catalysed by adenosylcobinamide kinase / adenosylcobinamide-phosphate guanylyltransferase: cobU (plu2986). Alternatively: Adenosyl cobinamide + GTP <=> Adenosyl cobinamide phosphate + GDP (R06558, EC 2.7.1.156). Catalysed by adenosylcobinamide kinase / adenosylcobinamide-phosphate guanylyltransferase: cobU.
* Alternative to steps 3-4: Adenosyl cobyrinate hexaamide => Adenosyl cobinamide phosphate. Adenosyl cobyrinate hexaamide + D-1-Aminopropan-2-ol O-phosphate + ATP <=> Adenosyl cobinamide phosphate + ADP + Orthophosphate (R06529, EC 6.3.1.10). Catalysed by adenosylcobinamide-phosphate synthase: cbiB.
(5) Adenosyl cobinamide phosphate => Adenosine-GDP-cobinamide. Adenosyl cobinamide phosphate + GTP <=> Adenosine-GDP-cobinamide + Diphosphate (R05222, EC 2.7.7.62). Catalysed by adenosylcobinamide kinase / adenosylcobinamide-phosphate guanylyltransferase: cobU.
(6) New starting compound: Dimethylbenzimidazole => N1-(5-Phospho-alpha-D-ribosyl)-5,6-dimethylbenzimidazole. Nicotinate D-ribonucleotide + Dimethylbenzimidazole <=> Nicotinate + N1-(5-Phospho-alpha-D-ribosyl)-5,6-dimethylbenzimidazole + H+ (R04148, EC 2.4.2.21). Catalysed by nicotinate-nucleotide--dimethylbenzimidazole phosphoribosyltransferase: cobT (plu2980).
(7) N1-(5-Phospho-alpha-D-ribosyl)-5,6-dimethylbenzimidazole => alpha-Ribazole. N1-(5-Phospho-alpha-D-ribosyl)-5,6-dimethylbenzimidazole + H2O <=> alpha-Ribazole + Orthophosphate (R04594, EC 3.1.3.73). Catalysed by alpha-ribazole phosphatase: cobC (plu2981).
(8) Adenosine-GDP-cobinamide + alpha-Ribazole => Cobamide coenzyme. Cobamide coenzyme + GMP <=> Adenosine-GDP-cobinamide + alpha-Ribazole (R05223, EC 2.7.8.26). Catalysed by adenosylcobinamide-GDP ribazoletransferase: cobS (plu2985).

Reaction sequence 3:
(1) Malonyl-[acyl-carrier protein] => Malonyl-[acp] methyl ester. S-Adenosyl-L-methionine + Malonyl-[acyl-carrier protein] <=> S-Adenosyl-L-homocysteine + Malonyl-[acp] methyl ester (R09543, EC 2.1.1.197). Catalysed by malonyl-CoA O-methyltransferase: bioC (plu1487).
(2) Malonyl-[acp] methyl ester => 3-Ketoglutaryl-[acp] methyl ester. Malonyl-[acp] methyl ester + Malonyl-[acyl-carrier protein] <=> 3-Ketoglutaryl-[acp] methyl ester + CO2 + Acyl-carrier protein (R10115, EC 2.3.1.179, 2.3.1.41). Catalysed by 3-oxoacyl-[acyl-carrier-protein] synthase I: fabB (plu3184); 3-oxoacyl-[acyl-carrier-protein] synthase II: unnamed protein product (plu1885), unnamed protein product (plu2217), fabF (plu2831), unnamed protein product (plu4190), unnamed protein product (plu4676).
(3) 3-Ketoglutaryl-[acp] methyl ester => 3-Hydroxyglutaryl-[acp] methyl ester. 3-Ketoglutaryl-[acp] methyl ester + NADPH + H+ <=> 3-Hydroxyglutaryl-[acp] methyl ester + NADP+ (R10116, EC 1.1.1.100). Catalysed by 3-oxoacyl-[acyl-carrier protein] reductase: unnamed protein product (plu1541), unnamed protein product (plu2075), fabG (plu2833), unnamed protein product (plu4678).
(4) 3-Hydroxyglutaryl-[acp] methyl ester => Enoylglutaryl-[acp] methyl ester. 3-Hydroxyglutaryl-[acp] methyl ester <=> Enoylglutaryl-[acp] methyl ester + H2O (R10117, EC 4.2.1.59). Catalysed by 3-hydroxyacyl-[acyl-carrier-protein] dehydratase: fabZ (plu0683).
(5) Enoylglutaryl-[acp] methyl ester => Glutaryl-[acp] methyl ester. Enoylglutaryl-[acp] methyl ester + NADPH + H+ <=> Glutaryl-[acp] methyl ester + NADP+ (R10118, EC 1.3.1.10). Catalysed by enoyl-[acyl-carrier protein] reductase I: fabI (plu2592).
(6) Glutaryl-[acp] methyl ester => 3-Ketopimeloyl-[acp] methyl ester. Glutaryl-[acp] methyl ester + Malonyl-[acyl-carrier protein] <=> 3-Ketopimeloyl-[acp] methyl ester + CO2 + Acyl-carrier protein (R10119, EC 2.3.1.179, 2.3.1.41). Catalysed by 3-oxoacyl-[acyl-carrier-protein] synthase I: fabB; 3-oxoacyl-[acyl-carrier-protein] synthase II: unnamed protein product, fabF.
(7) 3-Ketopimeloyl-[acp] methyl ester => 3-Hydroxypimeloyl-[acp] methyl ester. 3-Ketopimeloyl-[acp] methyl ester + NADPH + H+ <=> 3-Hydroxypimeloyl-[acp] methyl ester + NADP+ (R10120, EC 1.1.1.100). Catalysed by 3-oxoacyl-[acyl-carrier protein] reductase: unnamed protein product, fabG.
(8) 3-Hydroxypimeloyl-[acp] methyl ester => Enoylpimeloyl-[acp] methyl ester. 3-Hydroxypimeloyl-[acp] methyl ester <=> Enoylpimeloyl-[acp] methyl ester + H2O (R10121, EC 4.2.1.59). Catalysed by 3-hydroxyacyl-[acyl-carrier-protein] dehydratase: fabZ.
(9) Enoylpimeloyl-[acp] methyl ester => Pimeloyl-[acyl-carrier protein] methyl ester. Enoylpimeloyl-[acp] methyl ester + NADPH + H+ <=> Pimeloyl-[acyl-carrier protein] methyl ester + NADP+ (R10122, EC 1.3.1.10). Catalysed by enoyl-[acyl-carrier protein] reductase I: fabI.
(10) Pimeloyl-[acyl-carrier protein] methyl ester => Pimeloyl-[acyl-carrier protein]. Pimeloyl-[acyl-carrier protein] methyl ester + H2O <=> Pimeloyl-[acyl-carrier protein] + Methanol (R09725, EC 3.1.1.85). Catalysed by pimeloyl-[acyl-carrier protein] methyl ester esterase: bioH (plu0204).

Reaction sequence 4:
(1) GTP => 2,5-Diamino-6-(5-phospho-D-ribosylamino)pyrimidin-4(3H)-one. GTP + 4 H2O <=> Formate + 2,5-Diamino-6-(5-phospho-D-ribosylamino)pyrimidin-4(3H)-one + 2 Orthophosphate (R00425, EC 3.5.4.25). Catalysed by GTP cyclohydrolase II: ribA (plu2431), unnamed protein product (plu2474).
(2) 2,5-Diamino-6-(5-phospho-D-ribosylamino)pyrimidin-4(3H)-one => 5-Amino-6-(5'-phosphoribosylamino)uracil. 2,5-Diamino-6-(5-phospho-D-ribosylamino)pyrimidin-4(3H)-one + H2O <=> 5-Amino-6-(5'-phosphoribosylamino)uracil + Ammonia (R03459, EC 3.5.4.26). Catalysed by diaminohydroxyphosphoribosylaminopyrimidine deaminase / 5-amino-6-(5-phosphoribosylamino)uracil reductase: ribD (plu3899).
(3) 5-Amino-6-(5'-phosphoribosylamino)uracil => 5-Amino-6-(5'-phospho-D-ribitylamino)uracil. 5-Amino-6-(5'-phospho-D-ribitylamino)uracil + NADP+ <=> 5-Amino-6-(5'-phosphoribosylamino)uracil + NADPH + H+ (R03458, EC 1.1.1.193). Catalysed by diaminohydroxyphosphoribosylaminopyrimidine deaminase / 5-amino-6-(5-phosphoribosylamino)uracil reductase: ribD.
(4) 5-Amino-6-(5'-phospho-D-ribitylamino)uracil => 5-Amino-6-(1-D-ribitylamino)uracil. 5-Amino-6-(5'-phospho-D-ribitylamino)uracil + H2O <=> 5-Amino-6-(1-D-ribitylamino)uracil + Orthophosphate (R07280, EC 3.1.3.104). Catalysed by FMN hydrolase / 5-amino-6-(5-phospho-D-ribitylamino)uracil phosphatase: unnamed protein product (plu4637).
(5) New starting compound: D-Ribulose 5-phosphate => L-3,4-Dihydroxybutan-2-one 4-phosphate. D-Ribulose 5-phosphate <=> L-3,4-Dihydroxybutan-2-one 4-phosphate + Formate (R07281, EC 4.1.99.12). Catalysed by 3,4-dihydroxy 2-butanone 4-phosphate synthase: ribB (plu3963).
(6) 5-Amino-6-(1-D-ribitylamino)uracil + L-3,4-Dihydroxybutan-2-one 4-phosphate => 6,7-Dimethyl-8-(D-ribityl)lumazine. 5-Amino-6-(1-D-ribitylamino)uracil + L-3,4-Dihydroxybutan-2-one 4-phosphate <=> 6,7-Dimethyl-8-(D-ribityl)lumazine + 2 H2O + Orthophosphate (R04457, EC 2.5.1.78). Catalysed by 6,7-dimethyl-8-ribityllumazine synthase: ribH (plu3898).
(7) 6,7-Dimethyl-8-(D-ribityl)lumazine => Riboflavin. 2 6,7-Dimethyl-8-(D-ribityl)lumazine <=> Riboflavin + 5-Amino-6-(1-D-ribitylamino)uracil (R00066, EC 2.5.1.9). Catalysed by riboflavin synthase: ribE (plu2610), unnamed protein product (plu3812).
(8) Riboflavin => FMN. ATP + Riboflavin <=> ADP + FMN (R00549, EC 2.7.1.26). Catalysed by riboflavin kinase / FMN adenylyltransferase: ribF (plu0590).
(9) FMN => FAD. ATP + FMN <=> Diphosphate + FAD (R00161, EC 2.7.7.2). Catalysed by riboflavin kinase / FMN adenylyltransferase: ribF.

Reaction sequence 5:
(1) Chorismate <=> Isochorismate (R01717, EC 5.4.4.2). Catalysed by menaquinone-specific isochorismate synthase: menF (plu3074).
(2) Isochorismate => 2-Succinyl-5-enolpyruvyl-6-hydroxy-3-cyclohexene-1-carboxylate. Isochorismate + 2-Oxoglutarate <=> 2-Succinyl-5-enolpyruvyl-6-hydroxy-3-cyclohexene-1-carboxylate + CO2 (R08165, EC 2.2.1.9). Catalysed by 2-succinyl-5-enolpyruvyl-6-hydroxy-3-cyclohexene-1-carboxylate synthase: menD (plu3073).
(3) 2-Succinyl-5-enolpyruvyl-6-hydroxy-3-cyclohexene-1-carboxylate => (1R,6R)-6-Hydroxy-2-succinylcyclohexa-2,4-diene-1-carboxylate. 2-Succinyl-5-enolpyruvyl-6-hydroxy-3-cyclohexene-1-carboxylate <=> (1R,6R)-6-Hydroxy-2-succinylcyclohexa-2,4-diene-1-carboxylate + Pyruvate (R08166, EC 4.2.99.20). Catalysed by 2-succinyl-6-hydroxy-2,4-cyclohexadiene-1-carboxylate synthase: unnamed protein product (plu3072).
(4) (1R,6R)-6-Hydroxy-2-succinylcyclohexa-2,4-diene-1-carboxylate => 2-Succinylbenzoate. 2-Succinylbenzoate + H2O <=> (1R,6R)-6-Hydroxy-2-succinylcyclohexa-2,4-diene-1-carboxylate (R04031, EC 4.2.1.113). Catalysed by o-succinylbenzoate synthase: menC (plu3070).
(5) 2-Succinylbenzoate => 2-Succinylbenzoyl-CoA. ATP + 2-Succinylbenzoate + CoA <=> AMP + Diphosphate + 2-Succinylbenzoyl-CoA (R04030, EC 6.2.1.26). Catalysed by o-succinylbenzoate---CoA ligase: menE (plu3069).
(6) 2-Succinylbenzoyl-CoA => 1,4-Dihydroxy-2-naphthoyl-CoA. 2-Succinylbenzoyl-CoA <=> 1,4-Dihydroxy-2-naphthoyl-CoA + H2O (R07263, EC 4.1.3.36). Catalysed by naphthoate synthase: menB (plu3071).
(7) 1,4-Dihydroxy-2-naphthoyl-CoA => 1,4-Dihydroxy-2-naphthoate. 1,4-Dihydroxy-2-naphthoyl-CoA + H2O <=> 1,4-Dihydroxy-2-naphthoate + CoA (R07262, EC 3.1.2.28). Catalysed by 1,4-dihydroxy-2-naphthoyl-CoA hydrolase: unnamed protein product (plu2625).
(8) 1,4-Dihydroxy-2-naphthoate + all-trans-Polyprenyl diphosphate => Demethylmenaquinol. all-trans-Polyprenyl diphosphate + 1,4-Dihydroxy-2-naphthoate <=> Demethylmenaquinol + Diphosphate + CO2 (R10757, EC 2.5.1.74). Catalysed by 1,4-dihydroxy-2-naphthoate polyprenyltransferase: menA (plu4764).
(9) Demethylmenaquinol => Menaquinol. Demethylmenaquinol + S-Adenosyl-L-methionine <=> Menaquinol + S-Adenosyl-L-homocysteine (R09736, EC 2.1.1.163). Catalysed by demethylmenaquinone methyltransferase / 2-methoxy-6-polyprenyl-1,4-benzoquinol methylase: ubiE (plu4413).

Reaction sequence 6:
(1) Chorismate <=> 4-Hydroxybenzoate. 4-Hydroxybenzoate + Pyruvate <=> Chorismate (R01302, EC 4.1.3.40). Catalysed by chorismate lyase: ubiC (plu4378).
(2) 4-Hydroxybenzoate + all-trans-Polyprenyl diphosphate => 4-Hydroxy-3-polyprenylbenzoate. all-trans-Polyprenyl diphosphate + 4-Hydroxybenzoate <=> 4-Hydroxy-3-polyprenylbenzoate + Diphosphate (R05000, EC 2.5.1.39). Catalysed by 4-hydroxybenzoate polyprenyltransferase: ubiA (plu4377).
(3) 4-Hydroxy-3-polyprenylbenzoate => 2-Polyprenylphenol. 2-Polyprenylphenol + CO2 <=> 4-Hydroxy-3-polyprenylbenzoate (R04985, EC 4.1.1.98). Catalysed by 4-hydroxy-3-polyprenylbenzoate decarboxylase: ubiD (plu4405); flavin prenyltransferase: ubiX (plu3166).
(4) 2-Polyprenylphenol => 2-Polyprenyl-6-hydroxyphenol. 2-Polyprenylphenol + NADPH + H+ + Oxygen <=> 2-Polyprenyl-6-hydroxyphenol + NADP+ + H2O (R08768, EC 1.14.13.240). Catalysed by 2-polyprenylphenol 6-hydroxylase: visC (plu3599).
(5) 2-Polyprenyl-6-hydroxyphenol => 2-Polyprenyl-6-methoxyphenol. 2-Polyprenyl-6-hydroxyphenol + S-Adenosyl-L-methionine <=> 2-Polyprenyl-6-methoxyphenol + S-Adenosyl-L-homocysteine (R08769, EC 2.1.1.222). Catalysed by 2-polyprenyl-6-hydroxyphenyl methylase / 3-demethylubiquinone-9 3-methyltransferase: ubiG (plu3051).
(6) 2-Polyprenyl-6-methoxyphenol => 2-Methoxy-6-all-trans-polyprenyl-1,4-benzoquinol. 2-Polyprenyl-6-methoxyphenol + Oxygen <=> 2-Methoxy-6-all-trans-polyprenyl-1,4-benzoquinol + H2O (R12658, EC 1.14.13.-). Catalysed by 2-octaprenyl-6-methoxyphenol hydroxylase: ubiH (plu3600).
(7) 2-Methoxy-6-all-trans-polyprenyl-1,4-benzoquinol => 5-Methoxy-2-methyl-3-(all-trans-polyprenyl)benzene-1,4-diol. S-Adenosyl-L-methionine + 2-Methoxy-6-all-trans-polyprenyl-1,4-benzoquinol <=> S-Adenosyl-L-homocysteine + 5-Methoxy-2-methyl-3-(all-trans-polyprenyl)benzene-1,4-diol (R09737, EC 2.1.1.201). Catalysed by demethylmenaquinone methyltransferase / 2-methoxy-6-polyprenyl-1,4-benzoquinol methylase: ubiE.
(8) 5-Methoxy-2-methyl-3-(all-trans-polyprenyl)benzene-1,4-diol => 3-Demethylubiquinol. 5-Methoxy-2-methyl-3-(all-trans-polyprenyl)benzene-1,4-diol + Reduced acceptor + Oxygen <=> 3-Demethylubiquinol + Acceptor + H2O (R12067, EC 1.14.99.60). Catalysed by 3-demethoxyubiquinol 3-hydroxylase: ubiF (plu1313).
(9) 3-Demethylubiquinol => Ubiquinol. S-Adenosyl-L-methionine + 3-Demethylubiquinol <=> S-Adenosyl-L-homocysteine + Ubiquinol (R12657, EC 2.1.1.64). Catalysed by 2-polyprenyl-6-hydroxyphenyl methylase / 3-demethylubiquinone-9 3-methyltransferase: ubiG.

Reaction sequence 7 (genes listed for only part of it):
(1) GTP => Formamidopyrimidine nucleoside triphosphate. GTP + H2O <=> Formamidopyrimidine nucleoside triphosphate (R00428, EC 3.5.4.16). Catalysed by GTP cyclohydrolase IA: folE (plu1543), unnamed protein product (plu2793).
(2) Formamidopyrimidine nucleoside triphosphate => 2,5-Diaminopyrimidine nucleoside triphosphate. Formamidopyrimidine nucleoside triphosphate + H2O <=> 2,5-Diaminopyrimidine nucleoside triphosphate + Formate (R05046, EC 3.5.4.16). Catalysed by GTP cyclohydrolase IA: folE, unnamed protein product.
(3) 2,5-Diaminopyrimidine nucleoside triphosphate <=> 2,5-Diamino-6-(5'-triphosphoryl-3',4'-trihydroxy-2'-oxopentyl)-amino-4-oxopyrimidine (R05048, EC 3.5.4.16). Catalysed by GTP cyclohydrolase IA: folE, unnamed protein product.
(4) 2,5-Diamino-6-(5'-triphosphoryl-3',4'-trihydroxy-2'-oxopentyl)-amino-4-oxopyrimidine => 7,8-Dihydroneopterin 3'-triphosphate. 7,8-Dihydroneopterin 3'-triphosphate + H2O <=> 2,5-Diamino-6-(5'-triphosphoryl-3',4'-trihydroxy-2'-oxopentyl)-amino-4-oxopyrimidine (R04639, EC 3.5.4.16). Catalysed by GTP cyclohydrolase IA: folE, unnamed protein product.
(5) 7,8-Dihydroneopterin 3'-triphosphate => Dihydroneopterin phosphate. 7,8-Dihydroneopterin 3'-triphosphate + H2O <=> Dihydroneopterin phosphate + Diphosphate (R04638, EC 3.6.1.67). Catalysed by dihydroneopterin triphosphate diphosphatase: nudB (plu2108).
(6) Dihydroneopterin phosphate => 7,8-Dihydroneopterin. Reaction R04621. No gene is listed for this step.
* Alternative to steps 5-6: 7,8-Dihydroneopterin 3'-triphosphate => 7,8-Dihydroneopterin. 7,8-Dihydroneopterin 3'-triphosphate + 3 H2O <=> 7,8-Dihydroneopterin + 3 Orthophosphate (R04620, EC 3.1.3.1). Catalysed by alkaline phosphatase: phoA (plu4256).
(7) 7,8-Dihydroneopterin => 6-(Hydroxymethyl)-7,8-dihydropterin. 7,8-Dihydroneopterin <=> Glycolaldehyde + 6-(Hydroxymethyl)-7,8-dihydropterin (R03504, EC 4.1.2.25). Catalysed by 7,8-dihydroneopterin aldolase/epimerase/oxygenase: folB (plu3974).
(8) 6-(Hydroxymethyl)-7,8-dihydropterin => 6-Hydroxymethyl-7,8-dihydropterin diphosphate. ATP + 6-(Hydroxymethyl)-7,8-dihydropterin <=> AMP + 6-Hydroxymethyl-7,8-dihydropterin diphosphate (R03503, EC 2.7.6.3). Catalysed by 2-amino-4-hydroxy-6-hydroxymethyldihydropteridine diphosphokinase: folK (plu0873), unnamed protein product (plu2799).
(9) From the product of step 7: 6-(Hydroxymethyl)-7,8-dihydropterin => Dihydropteroate. 6-(Hydroxymethyl)-7,8-dihydropterin + 4-Aminobenzoate <=> Dihydropteroate + H2O (R03066, EC 2.5.1.15). Catalysed by dihydropteroate synthase: folP (plu4534).
(10) From the product of step 8: 6-Hydroxymethyl-7,8-dihydropterin diphosphate => Dihydropteroate. 6-Hydroxymethyl-7,8-dihydropterin diphosphate + 4-Aminobenzoate <=> Diphosphate + Dihydropteroate (R03067, EC 2.5.1.15). Catalysed by dihydropteroate synthase: folP.
(11) Dihydropteroate => Dihydrofolate. ATP + Dihydropteroate + L-Glutamate <=> ADP + Orthophosphate + Dihydrofolate (R02237, EC 6.3.2.12, 6.3.2.17). Catalysed by dihydrofolate synthase / folylpolyglutamate synthase: folC (plu3170).
(12) Dihydrofolate <=> Tetrahydrofolate. Tetrahydrofolate + NAD+ <=> Dihydrofolate + NADH + H+ (R00936, EC 1.5.1.3). Catalysed by dihydrofolate reductase: folA (plu0606). Alternatively: Tetrahydrofolate + NADP+ <=> Dihydrofolate + NADPH + H+ (R00939, EC 1.5.1.3). Catalysed by dihydrofolate reductase: folA.

Reaction sequence 8 (genes listed for only part of it):
(1) Sulfur-carrier protein => Adenylyl-[sulfur-carrier protein]. Sulfur-carrier protein + ATP <=> Adenylyl-[sulfur-carrier protein] + Diphosphate (R07459, EC 2.7.7.73). Catalysed by sulfur carrier protein ThiS adenylyltransferase: thiF (plu0484).
(2) Adenylyl-[sulfur-carrier protein] => Thiocarboxy-[sulfur-carrier protein]. [Enzyme]-S-sulfanylcysteine + Adenylyl-[sulfur-carrier protein] + Reduced acceptor <=> AMP + Thiocarboxy-[sulfur-carrier protein] + [Enzyme]-cysteine + Acceptor (R07461, EC 2.8.1.4). Catalysed by tRNA uracil 4-sulfurtransferase: thiI (plu3884).
(3) New starting compound: L-Tyrosine => Iminoglycine. L-Tyrosine + S-Adenosyl-L-methionine + Reduced acceptor <=> Iminoglycine + 4-Cresol + 5'-Deoxyadenosine + L-Methionine + Acceptor (R10246, EC 4.1.99.19). Catalysed by 2-iminoacetate synthase: thiH (plu0481).
(4) 1-Deoxy-D-xylulose 5-phosphate + Iminoglycine + Thiocarboxy-[sulfur-carrier protein] => 2-[(2R,5Z)-2-Carboxy-4-methylthiazol-5(2H)-ylidene]ethyl phosphate. 1-Deoxy-D-xylulose 5-phosphate + Iminoglycine + Thiocarboxy-[sulfur-carrier protein] <=> 2-[(2R,5Z)-2-Carboxy-4-methylthiazol-5(2H)-ylidene]ethyl phosphate + Sulfur-carrier protein + 2 H2O (R10247, EC 2.8.1.10). Catalysed by thiazole synthase: thiG (plu0482).
(5) 2-[(2R,5Z)-2-Carboxy-4-methylthiazol-5(2H)-ylidene]ethyl phosphate => 2-(2-Carboxy-4-methylthiazol-5-yl)ethyl phosphate. Reaction R09977. No gene is listed for this step.
(6) New starting compound: Aminoimidazole ribotide => 4-Amino-2-methyl-5-(phosphooxymethyl)pyrimidine. Aminoimidazole ribotide + S-Adenosyl-L-methionine <=> 4-Amino-2-methyl-5-(phosphooxymethyl)pyrimidine + 5'-Deoxyadenosine + L-Methionine + Formate + CO (R03472, EC 4.1.99.17). Catalysed by phosphomethylpyrimidine synthase: thiC (plu0486).
(7) 4-Amino-2-methyl-5-(phosphooxymethyl)pyrimidine => 4-Amino-5-hydroxymethyl-2-methylpyrimidine diphosphate. ATP + 4-Amino-2-methyl-5-(phosphooxymethyl)pyrimidine <=> ADP + 4-Amino-5-hydroxymethyl-2-methylpyrimidine diphosphate (R04509, EC 2.7.4.7). Catalysed by hydroxymethylpyrimidine/phosphomethylpyrimidine kinase: thiD (plu2782).
(8) 4-Amino-5-hydroxymethyl-2-methylpyrimidine diphosphate + 2-(2-Carboxy-4-methylthiazol-5-yl)ethyl phosphate => Thiamin monophosphate. 4-Amino-5-hydroxymethyl-2-methylpyrimidine diphosphate + 2-(2-Carboxy-4-methylthiazol-5-yl)ethyl phosphate <=> Thiamin monophosphate + Diphosphate + CO2 (R10712, EC 2.5.1.3). Catalysed by thiamine-phosphate pyrophosphorylase: thiE (plu0485).
(9) Thiamin monophosphate => Thiamin diphosphate. ATP + Thiamin monophosphate <=> ADP + Thiamin diphosphate (R00617, EC 2.7.4.16). Catalysed by thiamine-monophosphate kinase: thiL (plu3896).

Reaction sequence 9:
(1) L-Glutamyl-tRNA(Glu) => (S)-4-Amino-5-oxopentanoate. Reaction R04109 (hemA), as in step 2 of reaction sequence 1.
(2) (S)-4-Amino-5-oxopentanoate => 5-Aminolevulinate. Reaction R02272 (hemL), as in step 3 of reaction sequence 1.
(3) 5-Aminolevulinate => Porphobilinogen. Reaction R00036 (hemB), as in step 4 of reaction sequence 1.
(4) Porphobilinogen => Hydroxymethylbilane. Reaction R00084 (hemC), as in step 5 of reaction sequence 1.
(5) Hydroxymethylbilane => Uroporphyrinogen III. Reaction R03165 (hemD), as in step 6 of reaction sequence 1.
(6) Uroporphyrinogen III => Precorrin 2. 2 S-Adenosyl-L-methionine + Uroporphyrinogen III <=> 2 S-Adenosyl-L-homocysteine + Precorrin 2 (R03194, EC 2.1.1.107). Catalysed by uroporphyrin-III C-methyltransferase / precorrin-2 dehydrogenase / sirohydrochlorin ferrochelatase: cysG (plu0708); uroporphyrin-III C-methyltransferase: unnamed protein product (plu2968); uroporphyrin-III C-methyltransferase: hemX (plu4646).
(7) Precorrin 2 => Sirohydrochlorin. Precorrin 2 + NAD+ <=> Sirohydrochlorin + NADH + H+ (R03947, EC 1.3.1.76). Catalysed by uroporphyrin-III C-methyltransferase / precorrin-2 dehydrogenase / sirohydrochlorin ferrochelatase: cysG.
(8) Sirohydrochlorin => Siroheme. Siroheme + 2 H+ <=> Fe2+ + Sirohydrochlorin (R02864, EC 4.99.1.4). Catalysed by uroporphyrin-III C-methyltransferase / precorrin-2 dehydrogenase / sirohydrochlorin ferrochelatase: cysG.

Reaction sequence 10:
(1) L-Glutamine => Carbamoyl phosphate. 2 ATP + L-Glutamine + HCO3- + H2O <=> 2 ADP + Orthophosphate + L-Glutamate + Carbamoyl phosphate (R00575, EC 6.3.5.5). Catalysed by carbamoyl-phosphate synthase large subunit: carB (plu0604); carbamoyl-phosphate synthase small subunit: carA (plu0603).
(2) Carbamoyl phosphate => N-Carbamoyl-L-aspartate. Carbamoyl phosphate + L-Aspartate <=> Orthophosphate + N-Carbamoyl-L-aspartate (R01397, EC 2.1.3.2). Catalysed by aspartate carbamoyltransferase catalytic subunit: pyrB (plu4492); aspartate carbamoyltransferase regulatory subunit: pyrI (plu4497).
(3) N-Carbamoyl-L-aspartate => (S)-Dihydroorotate. (S)-Dihydroorotate + H2O <=> N-Carbamoyl-L-aspartate (R01993, EC 3.5.2.3). Catalysed by dihydroorotase: pyrC (plu1819).
(4) (S)-Dihydroorotate => Orotate. (S)-Dihydroorotate + Fumarate <=> Orotate + Succinate (R01867, EC 1.3.98.1). Catalysed by dihydroorotate dehydrogenase (fumarate): unnamed protein product (plu3917). Alternatively: (S)-Dihydroorotate + Quinone <=> Orotate + Hydroquinone (R01868, EC 1.3.5.2). Catalysed by dihydroorotate dehydrogenase: pyrD (plu1758).
(5) Orotate + 5-Phospho-alpha-D-ribose 1-diphosphate => Orotidine 5'-phosphate. Orotidine 5'-phosphate + Diphosphate <=> Orotate + 5-Phospho-alpha-D-ribose 1-diphosphate (R01870, EC 2.4.2.10). Catalysed by orotate phosphoribosyltransferase: pyrE (plu4869).
(6) Orotidine 5'-phosphate => UMP. Orotidine 5'-phosphate <=> UMP + CO2 (R00965, EC 4.1.1.23). Catalysed by orotidine-5'-phosphate decarboxylase: pyrF (plu2427).

Reaction sequence 11:
(1) D-Erythrose 4-phosphate <=> 4-Phospho-D-erythronate. D-Erythrose 4-phosphate + NAD+ + H2O <=> 4-Phospho-D-erythronate + NADH + H+ (R01825, EC 1.2.1.72). Catalysed by D-erythrose 4-phosphate dehydrogenase: epd (plu0955).

The pathway described above: Biosynthesis of cofactors - Photorhabdus laumondii subsp. laumondii TTO1
KEGG pathway plu01240
Class: Pathway map
